# Metabolic pathways - Burkholderia sp. THE68 (part 1 of 7)
KEGG pathway burt01100
Organism: Burkholderia sp. THE68 (Prokaryotes > Bacteria > Betaproteobacteria > Burkholderia)
The steps and any description are KEGG's general ones. This genome's genes are matched to them by orthology.
Only part of this genome's gene assignments is listed here.
Class: Pathway map

[Fatty acid biosynthesis, elongation (module M00083, complete in this genome)]
1) Acetyl-[acyl-carrier protein] + Malonyl-[acyl-carrier protein] <=> Acetoacetyl-[acp]. Acetyl-[acyl-carrier protein] + Malonyl-[acyl-carrier protein] <=> Acetoacetyl-[acp] + CO2 + Acyl-carrier protein (R04355, EC 2.3.1.179, 2.3.1.41). Catalysed by 3-oxoacyl-[acyl-carrier-protein] synthase I: fabF_2 (BTHE68_57860); 3-oxoacyl-[acyl-carrier-protein] synthase II: fabF_1 (BTHE68_17840).
2) Acetoacetyl-[acp] <=> (3R)-3-Hydroxybutanoyl-[acyl-carrier protein]. (3R)-3-Hydroxybutanoyl-[acyl-carrier protein] + NADP+ <=> Acetoacetyl-[acp] + NADPH + H+ (R04533, EC 1.1.1.100). Catalysed by 3-oxoacyl-[acyl-carrier protein] reductase: BTHE68_33300, BTHE68_51390, fabG_9 (BTHE68_57770).
3) (3R)-3-Hydroxybutanoyl-[acyl-carrier protein] <=> But-2-enoyl-[acyl-carrier protein]. (3R)-3-Hydroxybutanoyl-[acyl-carrier protein] <=> But-2-enoyl-[acyl-carrier protein] + H2O (R04428, EC 4.2.1.59). Catalysed by 3-hydroxyacyl-[acyl-carrier-protein] dehydratase: fabZ (BTHE68_10740).
4) But-2-enoyl-[acyl-carrier protein] <=> Butyryl-[acp]. Butyryl-[acp] + NAD+ <=> But-2-enoyl-[acyl-carrier protein] + NADH + H+ (R04429, EC 1.3.1.9). Catalysed by enoyl-[acyl-carrier protein] reductase I: fabI_1 (BTHE68_15900), fabI_2 (BTHE68_60160). Alternatively: Butyryl-[acp] + NADP+ <=> But-2-enoyl-[acyl-carrier protein] + NADPH + H+ (R04430, EC 1.3.1.10). Catalysed by enoyl-[acyl-carrier protein] reductase I: fabI_1, fabI_2.
5) Butyryl-[acp] + Malonyl-[acyl-carrier protein] <=> 3-Oxohexanoyl-[acp]. Butyryl-[acp] + Malonyl-[acyl-carrier protein] <=> 3-Oxohexanoyl-[acp] + CO2 + Acyl-carrier protein (R04952, EC 2.3.1.179, 2.3.1.41). Catalysed by 3-oxoacyl-[acyl-carrier-protein] synthase I: fabF_2; 3-oxoacyl-[acyl-carrier-protein] synthase II: fabF_1.
6) 3-Oxohexanoyl-[acp] <=> (3R)-3-Hydroxyhexanoyl-[acyl-carrier protein]. (3R)-3-Hydroxyhexanoyl-[acyl-carrier protein] + NADP+ <=> 3-Oxohexanoyl-[acp] + NADPH + H+ (R04953, EC 1.1.1.100). Catalysed by 3-oxoacyl-[acyl-carrier protein] reductase: BTHE68_33300, BTHE68_51390, fabG_9.
7) (3R)-3-Hydroxyhexanoyl-[acyl-carrier protein] <=> trans-Hex-2-enoyl-[acp]. (3R)-3-Hydroxyhexanoyl-[acyl-carrier protein] <=> trans-Hex-2-enoyl-[acp] + H2O (R04954, EC 4.2.1.59). Catalysed by 3-hydroxyacyl-[acyl-carrier-protein] dehydratase: fabZ.
8) trans-Hex-2-enoyl-[acp] <=> Hexanoyl-[acp]. Hexanoyl-[acp] + NAD+ <=> trans-Hex-2-enoyl-[acp] + NADH + H+ (R04955, EC 1.3.1.9). Catalysed by enoyl-[acyl-carrier protein] reductase I: fabI_1, fabI_2. Alternatively: Hexanoyl-[acp] + NADP+ <=> trans-Hex-2-enoyl-[acp] + NADPH + H+ (R04956, EC 1.3.1.10). Catalysed by enoyl-[acyl-carrier protein] reductase I: fabI_1, fabI_2.
9) Hexanoyl-[acp] + Malonyl-[acyl-carrier protein] <=> 3-Oxooctanoyl-[acp]. Hexanoyl-[acp] + Malonyl-[acyl-carrier protein] <=> 3-Oxooctanoyl-[acp] + CO2 + Acyl-carrier protein (R04957, EC 2.3.1.179, 2.3.1.41). Catalysed by 3-oxoacyl-[acyl-carrier-protein] synthase I: fabF_2; 3-oxoacyl-[acyl-carrier-protein] synthase II: fabF_1.
10) 3-Oxooctanoyl-[acp] <=> (3R)-3-Hydroxyoctanoyl-[acyl-carrier protein]. (3R)-3-Hydroxyoctanoyl-[acyl-carrier protein] + NADP+ <=> 3-Oxooctanoyl-[acp] + NADPH + H+ (R04536, EC 1.1.1.100). Catalysed by 3-oxoacyl-[acyl-carrier protein] reductase: BTHE68_33300, BTHE68_51390, fabG_9.
11) (3R)-3-Hydroxyoctanoyl-[acyl-carrier protein] <=> trans-Oct-2-enoyl-[acp]. (3R)-3-Hydroxyoctanoyl-[acyl-carrier protein] <=> trans-Oct-2-enoyl-[acp] + H2O (R04537, EC 4.2.1.59). Catalysed by 3-hydroxyacyl-[acyl-carrier-protein] dehydratase: fabZ.
12) trans-Oct-2-enoyl-[acp] <=> Octanoyl-[acp]. Octanoyl-[acp] + NAD+ <=> trans-Oct-2-enoyl-[acp] + NADH + H+ (R04958, EC 1.3.1.9). Catalysed by enoyl-[acyl-carrier protein] reductase I: fabI_1, fabI_2. Alternatively: Octanoyl-[acp] + NADP+ <=> trans-Oct-2-enoyl-[acp] + NADPH + H+ (R04959, EC 1.3.1.10). Catalysed by enoyl-[acyl-carrier protein] reductase I: fabI_1, fabI_2.
13) Octanoyl-[acp] + Malonyl-[acyl-carrier protein] <=> 3-Oxodecanoyl-[acp]. Octanoyl-[acp] + Malonyl-[acyl-carrier protein] <=> 3-Oxodecanoyl-[acp] + CO2 + Acyl-carrier protein (R04960, EC 2.3.1.179, 2.3.1.41). Catalysed by 3-oxoacyl-[acyl-carrier-protein] synthase I: fabF_2; 3-oxoacyl-[acyl-carrier-protein] synthase II: fabF_1.
14) 3-Oxodecanoyl-[acp] <=> (3R)-3-Hydroxydecanoyl-[acyl-carrier protein]. (3R)-3-Hydroxydecanoyl-[acyl-carrier protein] + NADP+ <=> 3-Oxodecanoyl-[acp] + NADPH (R04534, EC 1.1.1.100). Catalysed by 3-oxoacyl-[acyl-carrier protein] reductase: BTHE68_33300, BTHE68_51390, fabG_9.
15) (3R)-3-Hydroxydecanoyl-[acyl-carrier protein] <=> trans-Dec-2-enoyl-[acp]. (3R)-3-Hydroxydecanoyl-[acyl-carrier protein] <=> trans-Dec-2-enoyl-[acp] + H2O (R04535, EC 4.2.1.59). Catalysed by 3-hydroxyacyl-[acyl-carrier-protein] dehydratase: fabZ.
16) trans-Dec-2-enoyl-[acp] <=> Decanoyl-[acp]. Decanoyl-[acp] + NAD+ <=> trans-Dec-2-enoyl-[acp] + NADH + H+ (R04961, EC 1.3.1.9). Catalysed by enoyl-[acyl-carrier protein] reductase I: fabI_1, fabI_2. Alternatively: Decanoyl-[acp] + NADP+ <=> trans-Dec-2-enoyl-[acp] + NADPH + H+ (R04962, EC 1.3.1.10). Catalysed by enoyl-[acyl-carrier protein] reductase I: fabI_1, fabI_2.
17) Decanoyl-[acp] + Malonyl-[acyl-carrier protein] <=> 3-Oxododecanoyl-[acp]. Decanoyl-[acp] + Malonyl-[acyl-carrier protein] <=> 3-Oxododecanoyl-[acp] + CO2 + Acyl-carrier protein (R04963, EC 2.3.1.179, 2.3.1.41). Catalysed by 3-oxoacyl-[acyl-carrier-protein] synthase I: fabF_2; 3-oxoacyl-[acyl-carrier-protein] synthase II: fabF_1.
18) 3-Oxododecanoyl-[acp] <=> (3R)-3-Hydroxydodecanoyl-[acyl-carrier protein]. (3R)-3-Hydroxydodecanoyl-[acyl-carrier protein] + NADP+ <=> 3-Oxododecanoyl-[acp] + NADPH + H+ (R04964, EC 1.1.1.100). Catalysed by 3-oxoacyl-[acyl-carrier protein] reductase: BTHE68_33300, BTHE68_51390, fabG_9.
19) (3R)-3-Hydroxydodecanoyl-[acyl-carrier protein] <=> trans-Dodec-2-enoyl-[acp]. (3R)-3-Hydroxydodecanoyl-[acyl-carrier protein] <=> trans-Dodec-2-enoyl-[acp] + H2O (R04965, EC 4.2.1.59). Catalysed by 3-hydroxyacyl-[acyl-carrier-protein] dehydratase: fabZ.
20) trans-Dodec-2-enoyl-[acp] <=> Dodecanoyl-[acyl-carrier protein]. Dodecanoyl-[acyl-carrier protein] + NAD+ <=> trans-Dodec-2-enoyl-[acp] + NADH + H+ (R04724, EC 1.3.1.9). Catalysed by enoyl-[acyl-carrier protein] reductase I: fabI_1, fabI_2. Alternatively: Dodecanoyl-[acyl-carrier protein] + NADP+ <=> trans-Dodec-2-enoyl-[acp] + NADPH + H+ (R04725, EC 1.3.1.10). Catalysed by enoyl-[acyl-carrier protein] reductase I: fabI_1, fabI_2.
21) Dodecanoyl-[acyl-carrier protein] + Malonyl-[acyl-carrier protein] <=> 3-Oxotetradecanoyl-[acp]. Dodecanoyl-[acyl-carrier protein] + Malonyl-[acyl-carrier protein] <=> 3-Oxotetradecanoyl-[acp] + CO2 + Acyl-carrier protein (R04726, EC 2.3.1.179, 2.3.1.41). Catalysed by 3-oxoacyl-[acyl-carrier-protein] synthase I: fabF_2; 3-oxoacyl-[acyl-carrier-protein] synthase II: fabF_1.
22) 3-Oxotetradecanoyl-[acp] <=> (3R)-3-Hydroxytetradecanoyl-[acyl-carrier protein]. (3R)-3-Hydroxytetradecanoyl-[acyl-carrier protein] + NADP+ <=> 3-Oxotetradecanoyl-[acp] + NADPH + H+ (R04566, EC 1.1.1.100). Catalysed by 3-oxoacyl-[acyl-carrier protein] reductase: BTHE68_33300, BTHE68_51390, fabG_9.
23) (3R)-3-Hydroxytetradecanoyl-[acyl-carrier protein] <=> trans-Tetradec-2-enoyl-[acp]. (3R)-3-Hydroxytetradecanoyl-[acyl-carrier protein] <=> trans-Tetradec-2-enoyl-[acp] + H2O (R04568, EC 4.2.1.59). Catalysed by 3-hydroxyacyl-[acyl-carrier-protein] dehydratase: fabZ.
24) trans-Tetradec-2-enoyl-[acp] <=> Tetradecanoyl-[acp]. Tetradecanoyl-[acp] + NAD+ <=> trans-Tetradec-2-enoyl-[acp] + NADH + H+ (R04966, EC 1.3.1.9). Catalysed by enoyl-[acyl-carrier protein] reductase I: fabI_1, fabI_2. Alternatively: Tetradecanoyl-[acp] + NADP+ <=> trans-Tetradec-2-enoyl-[acp] + NADPH + H+ (R04967, EC 1.3.1.10). Catalysed by enoyl-[acyl-carrier protein] reductase I: fabI_1, fabI_2.
25) Tetradecanoyl-[acp] + Malonyl-[acyl-carrier protein] <=> 3-Oxohexadecanoyl-[acp]. Tetradecanoyl-[acp] + Malonyl-[acyl-carrier protein] <=> 3-Oxohexadecanoyl-[acp] + CO2 + Acyl-carrier protein (R04968, EC 2.3.1.179, 2.3.1.41). Catalysed by 3-oxoacyl-[acyl-carrier-protein] synthase I: fabF_2; 3-oxoacyl-[acyl-carrier-protein] synthase II: fabF_1.
26) 3-Oxohexadecanoyl-[acp] <=> (3R)-3-Hydroxypalmitoyl-[acyl-carrier protein]. (3R)-3-Hydroxypalmitoyl-[acyl-carrier protein] + NADP+ <=> 3-Oxohexadecanoyl-[acp] + NADPH + H+ (R04543, EC 1.1.1.100). Catalysed by 3-oxoacyl-[acyl-carrier protein] reductase: BTHE68_33300, BTHE68_51390, fabG_9.
27) (3R)-3-Hydroxypalmitoyl-[acyl-carrier protein] <=> trans-Hexadec-2-enoyl-[acp]. (3R)-3-Hydroxypalmitoyl-[acyl-carrier protein] <=> trans-Hexadec-2-enoyl-[acp] + H2O (R04544, EC 4.2.1.59). Catalysed by 3-hydroxyacyl-[acyl-carrier-protein] dehydratase: fabZ.
28) trans-Hexadec-2-enoyl-[acp] <=> Hexadecanoyl-[acp]. Hexadecanoyl-[acp] + NAD+ <=> trans-Hexadec-2-enoyl-[acp] + NADH + H+ (R04969, EC 1.3.1.9). Catalysed by enoyl-[acyl-carrier protein] reductase I: fabI_1, fabI_2. Alternatively: Hexadecanoyl-[acp] + NADP+ <=> trans-Hexadec-2-enoyl-[acp] + NADPH + H+ (R04970, EC 1.3.1.10). Catalysed by enoyl-[acyl-carrier protein] reductase I: fabI_1, fabI_2.

[beta-Oxidation (module M00087, complete in this genome)]
1) Palmitoyl-CoA <=> trans-Hexadec-2-enoyl-CoA. Palmitoyl-CoA + FAD <=> trans-Hexadec-2-enoyl-CoA + FADH2 (R01279, EC 1.3.8.7). Catalysed by acyl-CoA dehydrogenase: BTHE68_58820.
2) trans-Hexadec-2-enoyl-CoA <=> (S)-3-Hydroxyhexadecanoyl-CoA. Reaction R04738.
3) (S)-3-Hydroxyhexadecanoyl-CoA <=> 3-Oxopalmitoyl-CoA. (S)-3-Hydroxyhexadecanoyl-CoA + NAD+ <=> 3-Oxopalmitoyl-CoA + NADH + H+ (R04737, EC 1.1.1.35). Catalysed by 3-hydroxyacyl-CoA dehydrogenase: BTHE68_02920, BTHE68_12410.
4) 3-Oxopalmitoyl-CoA <=> Tetradecanoyl-CoA + Acetyl-CoA. Reaction R03991.
5) Tetradecanoyl-CoA <=> trans-Tetradec-2-enoyl-CoA. Tetradecanoyl-CoA + FAD <=> trans-Tetradec-2-enoyl-CoA + FADH2 (R03990, EC 1.3.8.7). Catalysed by acyl-CoA dehydrogenase: BTHE68_58820.
6) trans-Tetradec-2-enoyl-CoA <=> (S)-3-Hydroxytetradecanoyl-CoA. Reaction R04740.
7) (S)-3-Hydroxytetradecanoyl-CoA <=> 3-Oxotetradecanoyl-CoA. (S)-3-Hydroxytetradecanoyl-CoA + NAD+ <=> 3-Oxotetradecanoyl-CoA + NADH (R04739, EC 1.1.1.35). Catalysed by 3-hydroxyacyl-CoA dehydrogenase: BTHE68_02920, BTHE68_12410.
8) 3-Oxotetradecanoyl-CoA <=> Lauroyl-CoA + Acetyl-CoA. Reaction R03858.
9) Lauroyl-CoA <=> 2-trans-Dodecenoyl-CoA. Lauroyl-CoA + FAD <=> 2-trans-Dodecenoyl-CoA + FADH2 (R03857, EC 1.3.8.7). Catalysed by acyl-CoA dehydrogenase: BTHE68_58820.
10) 2-trans-Dodecenoyl-CoA <=> (S)-3-Hydroxydodecanoyl-CoA. Reaction R04170.
11) (S)-3-Hydroxydodecanoyl-CoA <=> 3-Oxododecanoyl-CoA. (S)-3-Hydroxydodecanoyl-CoA + NAD+ <=> 3-Oxododecanoyl-CoA + NADH + H+ (R04741, EC 1.1.1.35). Catalysed by 3-hydroxyacyl-CoA dehydrogenase: BTHE68_02920, BTHE68_12410.
12) 3-Oxododecanoyl-CoA <=> Decanoyl-CoA + Acetyl-CoA. Reaction R04742.
13) Decanoyl-CoA <=> trans-Dec-2-enoyl-CoA. Decanoyl-CoA + FAD <=> trans-Dec-2-enoyl-CoA + FADH2 (R04754, EC 1.3.8.7). Catalysed by acyl-CoA dehydrogenase: BTHE68_58820.
14) trans-Dec-2-enoyl-CoA <=> (S)-Hydroxydecanoyl-CoA. Reaction R04744.
15) (S)-Hydroxydecanoyl-CoA <=> 3-Oxodecanoyl-CoA. (S)-Hydroxydecanoyl-CoA + NAD+ <=> 3-Oxodecanoyl-CoA + NADH + H+ (R04743, EC 1.1.1.35). Catalysed by 3-hydroxyacyl-CoA dehydrogenase: BTHE68_02920, BTHE68_12410.
16) 3-Oxodecanoyl-CoA <=> Octanoyl-CoA + Acetyl-CoA. Reaction R03778.
17) Octanoyl-CoA <=> trans-Oct-2-enoyl-CoA. Octanoyl-CoA + FAD <=> trans-Oct-2-enoyl-CoA + FADH2 (R03777, EC 1.3.8.7). Catalysed by acyl-CoA dehydrogenase: BTHE68_58820.
18) trans-Oct-2-enoyl-CoA <=> (S)-3-Hydroxyoctanoyl-CoA. Reaction R04746.
19) (S)-3-Hydroxyoctanoyl-CoA <=> 3-Oxooctanoyl-CoA. (S)-3-Hydroxyoctanoyl-CoA + NAD+ <=> 3-Oxooctanoyl-CoA + NADH + H+ (R04745, EC 1.1.1.35). Catalysed by 3-hydroxyacyl-CoA dehydrogenase: BTHE68_02920, BTHE68_12410.
20) 3-Oxooctanoyl-CoA <=> Hexanoyl-CoA + Acetyl-CoA. Reaction R04747.
21) Hexanoyl-CoA <=> trans-Hex-2-enoyl-CoA. Hexanoyl-CoA + FAD <=> trans-Hex-2-enoyl-CoA + FADH2 (R04751, EC 1.3.8.7). Catalysed by acyl-CoA dehydrogenase: BTHE68_58820.
22) trans-Hex-2-enoyl-CoA <=> (S)-Hydroxyhexanoyl-CoA. Reaction R04749.
23) (S)-Hydroxyhexanoyl-CoA <=> 3-Oxohexanoyl-CoA. (S)-Hydroxyhexanoyl-CoA + NAD+ <=> 3-Oxohexanoyl-CoA + NADH + H+ (R04748, EC 1.1.1.35). Catalysed by 3-hydroxyacyl-CoA dehydrogenase: BTHE68_02920, BTHE68_12410.
24) 3-Oxohexanoyl-CoA <=> Butanoyl-CoA + Acetyl-CoA. Acetyl-CoA + Butanoyl-CoA <=> CoA + 3-Oxohexanoyl-CoA (R01177, EC 2.3.1.9). Catalysed by acetyl-CoA C-acetyltransferase: phbA_1 (BTHE68_14050).
25) Butanoyl-CoA <=> Crotonoyl-CoA. Butanoyl-CoA + FAD <=> FADH2 + Crotonoyl-CoA (R01175, EC 1.3.8.7). Catalysed by acyl-CoA dehydrogenase: BTHE68_58820.
26) Crotonoyl-CoA <=> (S)-3-Hydroxybutanoyl-CoA. Reaction R03026.
27) (S)-3-Hydroxybutanoyl-CoA <=> Acetoacetyl-CoA. (S)-3-Hydroxybutanoyl-CoA + NAD+ <=> Acetoacetyl-CoA + NADH + H+ (R01975, EC 1.1.1.35). Catalysed by 3-hydroxyacyl-CoA dehydrogenase: BTHE68_02920, BTHE68_12410.
28) Acetoacetyl-CoA <=> Acetyl-CoA. 2 Acetyl-CoA <=> CoA + Acetoacetyl-CoA (R00238, EC 2.3.1.9). Catalysed by acetyl-CoA C-acetyltransferase: phbA_1.

[Pentose phosphate pathway (Pentose phosphate cycle) (module M00004, complete in this genome)]
1) beta-D-Glucose 6-phosphate <=> D-Glucono-1,5-lactone 6-phosphate. beta-D-Glucose 6-phosphate + NADP+ <=> D-Glucono-1,5-lactone 6-phosphate + NADPH + H+ (R02736, EC 1.1.1.363, 1.1.1.49). Catalysed by glucose-6-phosphate 1-dehydrogenase: zwf_1 (BTHE68_07250), zwf_2 (BTHE68_31820), zwf_3 (BTHE68_41370). Alternatively: beta-D-Glucose 6-phosphate + NAD+ <=> D-Glucono-1,5-lactone 6-phosphate + NADH + H+ (R10907, EC 1.1.1.363). Catalysed by glucose-6-phosphate 1-dehydrogenase: zwf_1, zwf_2, zwf_3.
2) D-Glucono-1,5-lactone 6-phosphate <=> 6-Phospho-D-gluconate. D-Glucono-1,5-lactone 6-phosphate + H2O <=> 6-Phospho-D-gluconate (R02035, EC 3.1.1.31). Catalysed by 6-phosphogluconolactonase: pgl (BTHE68_07260).
3) 6-Phospho-D-gluconate <=> D-Ribulose 5-phosphate. 6-Phospho-D-gluconate + NADP+ <=> D-Ribulose 5-phosphate + CO2 + NADPH + H+ (R01528, EC 1.1.1.44). Catalysed by 6-phosphogluconate dehydrogenase: gnd_1 (BTHE68_11560), gnd_2 (BTHE68_27250). Alternatively: 6-Phospho-D-gluconate + NAD+ <=> D-Ribulose 5-phosphate + CO2 + NADH + H+ (R10221, EC 1.1.1.343). Catalysed by 6-phosphogluconate dehydrogenase: gnd_1, gnd_2.
4) D-Ribulose 5-phosphate <=> D-Xylulose 5-phosphate (R01529, EC 5.1.3.1). Catalysed by ribulose-phosphate 3-epimerase: rpe (BTHE68_22020).
5) From the product of step 3: D-Ribulose 5-phosphate <=> D-Ribose 5-phosphate. D-Ribose 5-phosphate <=> D-Ribulose 5-phosphate (R01056, EC 5.3.1.6). Catalysed by ribose 5-phosphate isomerase A: rpiA (BTHE68_14780).
6) D-Ribose 5-phosphate + D-Xylulose 5-phosphate <=> Sedoheptulose 7-phosphate + D-Glyceraldehyde 3-phosphate. Sedoheptulose 7-phosphate + D-Glyceraldehyde 3-phosphate <=> D-Ribose 5-phosphate + D-Xylulose 5-phosphate (R01641, EC 2.2.1.1). Catalysed by transketolase: tkt (BTHE68_11550), BTHE68_48110, BTHE68_68830.
7) Sedoheptulose 7-phosphate + D-Glyceraldehyde 3-phosphate <=> D-Erythrose 4-phosphate + D-Fructose 6-phosphate (R08575, EC 2.2.1.2). Catalysed by transaldolase: tal (BTHE68_08020).
8) D-Erythrose 4-phosphate + D-Xylulose 5-phosphate <=> D-Fructose 6-phosphate + D-Glyceraldehyde 3-phosphate. D-Fructose 6-phosphate + D-Glyceraldehyde 3-phosphate <=> D-Erythrose 4-phosphate + D-Xylulose 5-phosphate (R01067, EC 2.2.1.1). Catalysed by transketolase: tkt, BTHE68_48110, BTHE68_68830.
9) D-Fructose 6-phosphate <=> alpha-D-Glucose 6-phosphate. alpha-D-Glucose 6-phosphate <=> D-Fructose 6-phosphate (R13199, EC 5.3.1.9). Catalysed by glucose-6-phosphate isomerase: pgi (BTHE68_12300).
10) alpha-D-Glucose 6-phosphate <=> beta-D-Glucose 6-phosphate (R02739, EC 5.3.1.9). Catalysed by glucose-6-phosphate isomerase: pgi.

[De novo purine biosynthesis, PRPP + glutamine => IMP (module M00048, complete in this genome)]
1) 5-Phospho-alpha-D-ribose 1-diphosphate + L-Glutamine <=> 5-Phosphoribosylamine. 5-Phosphoribosylamine + Diphosphate + L-Glutamate <=> L-Glutamine + 5-Phospho-alpha-D-ribose 1-diphosphate + H2O (R01072, EC 2.4.2.14). Catalysed by amidophosphoribosyltransferase: purF (BTHE68_27800).
2) 5-Phosphoribosylamine <=> 5'-Phosphoribosylglycinamide. ATP + 5-Phosphoribosylamine + Glycine <=> ADP + Orthophosphate + 5'-Phosphoribosylglycinamide (R04144, EC 6.3.4.13). Catalysed by phosphoribosylamine---glycine ligase: purD (BTHE68_08410).
3) 5'-Phosphoribosylglycinamide <=> 5'-Phosphoribosyl-N-formylglycinamide. 10-Formyltetrahydrofolate + 5'-Phosphoribosylglycinamide <=> Tetrahydrofolate + 5'-Phosphoribosyl-N-formylglycinamide (R04325, EC 2.1.2.2). Catalysed by phosphoribosylglycinamide formyltransferase 1: purN (BTHE68_05470).
4) 5'-Phosphoribosyl-N-formylglycinamide <=> 2-(Formamido)-N1-(5'-phosphoribosyl)acetamidine. ATP + 5'-Phosphoribosyl-N-formylglycinamide + L-Glutamine + H2O <=> ADP + Orthophosphate + 2-(Formamido)-N1-(5'-phosphoribosyl)acetamidine + L-Glutamate (R04463, EC 6.3.5.3). Catalysed by phosphoribosylformylglycinamidine synthase: purL (BTHE68_12330).
5) 2-(Formamido)-N1-(5'-phosphoribosyl)acetamidine <=> Aminoimidazole ribotide. ATP + 2-(Formamido)-N1-(5'-phosphoribosyl)acetamidine <=> ADP + Orthophosphate + Aminoimidazole ribotide (R04208, EC 6.3.3.1). Catalysed by phosphoribosylformylglycinamidine cyclo-ligase: purM (BTHE68_04180).
6) Aminoimidazole ribotide <=> 5-Carboxyamino-1-(5-phospho-D-ribosyl)imidazole. ATP + Aminoimidazole ribotide + HCO3- <=> ADP + Orthophosphate + 5-Carboxyamino-1-(5-phospho-D-ribosyl)imidazole (R07404, EC 6.3.4.18). Catalysed by 5-(carboxyamino)imidazole ribonucleotide synthase: purK (BTHE68_04610).
7) 5-Carboxyamino-1-(5-phospho-D-ribosyl)imidazole <=> 1-(5-Phospho-D-ribosyl)-5-amino-4-imidazolecarboxylate (R07405, EC 5.4.99.18). Catalysed by 5-(carboxyamino)imidazole ribonucleotide mutase: purE (BTHE68_04600).
8) 1-(5-Phospho-D-ribosyl)-5-amino-4-imidazolecarboxylate <=> 1-(5'-Phosphoribosyl)-5-amino-4-(N-succinocarboxamide)-imidazole. ATP + 1-(5-Phospho-D-ribosyl)-5-amino-4-imidazolecarboxylate + L-Aspartate <=> ADP + Orthophosphate + 1-(5'-Phosphoribosyl)-5-amino-4-(N-succinocarboxamide)-imidazole (R04591, EC 6.3.2.6). Catalysed by phosphoribosylaminoimidazole-succinocarboxamide synthase: purC (BTHE68_04590).
9) 1-(5'-Phosphoribosyl)-5-amino-4-(N-succinocarboxamide)-imidazole <=> 1-(5'-Phosphoribosyl)-5-amino-4-imidazolecarboxamide. 1-(5'-Phosphoribosyl)-5-amino-4-(N-succinocarboxamide)-imidazole <=> Fumarate + 1-(5'-Phosphoribosyl)-5-amino-4-imidazolecarboxamide (R04559, EC 4.3.2.2). Catalysed by adenylosuccinate lyase: purB (BTHE68_20770).
10) 1-(5'-Phosphoribosyl)-5-amino-4-imidazolecarboxamide <=> 1-(5'-Phosphoribosyl)-5-formamido-4-imidazolecarboxamide. 10-Formyltetrahydrofolate + 1-(5'-Phosphoribosyl)-5-amino-4-imidazolecarboxamide <=> Tetrahydrofolate + 1-(5'-Phosphoribosyl)-5-formamido-4-imidazolecarboxamide (R04560, EC 2.1.2.3). Catalysed by phosphoribosylaminoimidazolecarboxamide formyltransferase / IMP cyclohydrolase: purH (BTHE68_03240).
11) 1-(5'-Phosphoribosyl)-5-formamido-4-imidazolecarboxamide <=> IMP. IMP + H2O <=> 1-(5'-Phosphoribosyl)-5-formamido-4-imidazolecarboxamide (R01127, EC 3.5.4.10). Catalysed by phosphoribosylaminoimidazolecarboxamide formyltransferase / IMP cyclohydrolase: purH.

[Lysine biosynthesis, succinyl-DAP pathway, aspartate => lysine (module M00016, complete in this genome)]
1) L-Aspartate <=> 4-Phospho-L-aspartate. ATP + L-Aspartate <=> ADP + 4-Phospho-L-aspartate (R00480, EC 2.7.2.4). Catalysed by aspartate kinase: ask (BTHE68_16040).
2) 4-Phospho-L-aspartate <=> L-Aspartate 4-semialdehyde. L-Aspartate 4-semialdehyde + Orthophosphate + NADP+ <=> 4-Phospho-L-aspartate + NADPH + H+ (R02291, EC 1.2.1.11). Catalysed by aspartate-semialdehyde dehydrogenase: asd (BTHE68_27690).
3) L-Aspartate 4-semialdehyde <=> (2S,4S)-4-Hydroxy-2,3,4,5-tetrahydrodipicolinate. L-Aspartate 4-semialdehyde + Pyruvate <=> (2S,4S)-4-Hydroxy-2,3,4,5-tetrahydrodipicolinate + H2O (R10147, EC 4.3.3.7). Catalysed by 4-hydroxy-tetrahydrodipicolinate synthase: BTHE68_52900.
4) (2S,4S)-4-Hydroxy-2,3,4,5-tetrahydrodipicolinate <=> 2,3,4,5-Tetrahydrodipicolinate. 2,3,4,5-Tetrahydrodipicolinate + NAD+ + H2O <=> (2S,4S)-4-Hydroxy-2,3,4,5-tetrahydrodipicolinate + NADH + H+ (R04198, EC 1.17.1.8). Catalysed by 4-hydroxy-tetrahydrodipicolinate reductase: dapB (BTHE68_20920). Alternatively: 2,3,4,5-Tetrahydrodipicolinate + NADP+ + H2O <=> (2S,4S)-4-Hydroxy-2,3,4,5-tetrahydrodipicolinate + NADPH + H+ (R04199, EC 1.17.1.8). Catalysed by 4-hydroxy-tetrahydrodipicolinate reductase: dapB.
5) 2,3,4,5-Tetrahydrodipicolinate <=> N-Succinyl-2-L-amino-6-oxoheptanedioate. Succinyl-CoA + 2,3,4,5-Tetrahydrodipicolinate + H2O <=> CoA + N-Succinyl-2-L-amino-6-oxoheptanedioate (R04365, EC 2.3.1.117). Catalysed by 2,3,4,5-tetrahydropyridine-2,6-dicarboxylate N-succinyltransferase: dapD (BTHE68_10510).
6) N-Succinyl-2-L-amino-6-oxoheptanedioate <=> N-Succinyl-LL-2,6-diaminoheptanedioate. N-Succinyl-LL-2,6-diaminoheptanedioate + 2-Oxoglutarate <=> N-Succinyl-2-L-amino-6-oxoheptanedioate + L-Glutamate (R04475, EC 2.6.1.17). Catalysed by acetylornithine/N-succinyldiaminopimelate aminotransferase: argD (BTHE68_05650).
7) N-Succinyl-LL-2,6-diaminoheptanedioate <=> LL-2,6-Diaminoheptanedioate. N-Succinyl-LL-2,6-diaminoheptanedioate + H2O <=> Succinate + LL-2,6-Diaminoheptanedioate (R02734, EC 3.5.1.18). Catalysed by succinyl-diaminopimelate desuccinylase: dapE (BTHE68_10490).
8) LL-2,6-Diaminoheptanedioate <=> meso-2,6-Diaminoheptanedioate (R02735, EC 5.1.1.7). Catalysed by diaminopimelate epimerase: dapF (BTHE68_25850).
9) meso-2,6-Diaminoheptanedioate <=> L-Lysine. meso-2,6-Diaminoheptanedioate <=> L-Lysine + CO2 (R00451, EC 4.1.1.20). Catalysed by diaminopimelate decarboxylase: lysA (BTHE68_23000).

[Heme biosynthesis, plants and bacteria, glutamate => heme (module M00121, complete in this genome)]
1) L-Glutamate <=> L-Glutamyl-tRNA(Glu). tRNA(Glu) + L-Glutamate + ATP <=> L-Glutamyl-tRNA(Glu) + Diphosphate + AMP (R05578, EC 6.1.1.17). Catalysed by glutamyl-tRNA synthetase: gltX (BTHE68_15210).
2) L-Glutamyl-tRNA(Glu) <=> (S)-4-Amino-5-oxopentanoate. L-Glutamyl-tRNA(Glu) + NADPH + H+ <=> (S)-4-Amino-5-oxopentanoate + tRNA(Glu) + NADP+ (R04109, EC 1.2.1.70). Catalysed by glutamyl-tRNA reductase: hemA (BTHE68_22210).
3) (S)-4-Amino-5-oxopentanoate <=> 5-Aminolevulinate. 5-Aminolevulinate <=> (S)-4-Amino-5-oxopentanoate (R02272, EC 5.4.3.8). Catalysed by glutamate-1-semialdehyde 2,1-aminomutase: hemL_1 (BTHE68_07150), hemL_2 (BTHE68_49450).
4) 5-Aminolevulinate <=> Porphobilinogen. 2 5-Aminolevulinate <=> Porphobilinogen + 2 H2O (R00036, EC 4.2.1.24). Catalysed by porphobilinogen synthase: hemB (BTHE68_23070).
5) Porphobilinogen <=> Hydroxymethylbilane. 4 Porphobilinogen + H2O <=> Hydroxymethylbilane + 4 Ammonia (R00084, EC 2.5.1.61). Catalysed by hydroxymethylbilane synthase: hemC (BTHE68_06330).
6) Hydroxymethylbilane <=> Uroporphyrinogen III. Hydroxymethylbilane <=> Uroporphyrinogen III + H2O (R03165, EC 4.2.1.75). Catalysed by uroporphyrinogen III methyltransferase / synthase: BTHE68_06340.
7) Uroporphyrinogen III <=> Coproporphyrinogen III. Uroporphyrinogen III <=> Coproporphyrinogen III + 4 CO2 (R03197, EC 4.1.1.37). Catalysed by uroporphyrinogen decarboxylase: hemE (BTHE68_25120).
8) Coproporphyrinogen III <=> Protoporphyrinogen IX. Coproporphyrinogen III + Oxygen <=> Protoporphyrinogen IX + 2 CO2 + 2 H2O (R03220, EC 1.3.3.3). Catalysed by coproporphyrinogen III oxidase: hemF (BTHE68_08400). Alternatively: Coproporphyrinogen III + 2 S-Adenosyl-L-methionine <=> Protoporphyrinogen IX + 2 CO2 + 2 L-Methionine + 2 5'-Deoxyadenosine (R06895, EC 1.3.98.3). Catalysed by oxygen-independent coproporphyrinogen III oxidase: hemN (BTHE68_06940).
9) Protoporphyrinogen IX <=> Protoporphyrin. Reaction R03222 or R09489 or R12605.
10) Protoporphyrin <=> Heme. Protoporphyrin + Fe2+ <=> Heme + 2 H+ (R00310, EC 4.98.1.1). Catalysed by protoporphyrin/coproporphyrin ferrochelatase: hemH (BTHE68_03720).

[Valine/isoleucine biosynthesis, pyruvate => valine / 2-oxobutanoate => isoleucine (module M00019, complete in this genome)]
1) Pyruvate <=> (S)-2-Acetolactate. (S)-2-Acetolactate + CO2 <=> 2 Pyruvate (R00226, EC 2.2.1.6). Catalysed by acetolactate synthase I/II/III large subunit: ilvG (BTHE68_25050); acetolactate synthase I/III small subunit: ilvH (BTHE68_16530).
2) (S)-2-Acetolactate <=> 3-Hydroxy-3-methyl-2-oxobutanoic acid (R05071, EC 1.1.1.86). Catalysed by ketol-acid reductoisomerase: ilvC (BTHE68_16520).
3) 3-Hydroxy-3-methyl-2-oxobutanoic acid => (R)-2,3-Dihydroxy-3-methylbutanoate. (R)-2,3-Dihydroxy-3-methylbutanoate + NADP+ <=> 3-Hydroxy-3-methyl-2-oxobutanoic acid + NADPH + H+ (R04440, EC 1.1.1.86). Catalysed by ketol-acid reductoisomerase: ilvC.
- Alternative to steps 2-3: (S)-2-Acetolactate => (R)-2,3-Dihydroxy-3-methylbutanoate. (R)-2,3-Dihydroxy-3-methylbutanoate + NADP+ <=> (S)-2-Acetolactate + NADPH + H+ (R04439, EC 1.1.1.86). Catalysed by ketol-acid reductoisomerase: ilvC.
4) (R)-2,3-Dihydroxy-3-methylbutanoate <=> 3-Methyl-2-oxobutanoic acid. (R)-2,3-Dihydroxy-3-methylbutanoate <=> 3-Methyl-2-oxobutanoic acid + H2O (R04441, EC 4.2.1.9). Catalysed by dihydroxy-acid dehydratase: ilvD_1 (BTHE68_05900), ilvD_3 (BTHE68_55040).
5) 3-Methyl-2-oxobutanoic acid <=> L-Valine. Reaction R01214.
6) New starting compound: 2-Oxobutanoate <=> (S)-2-Aceto-2-hydroxybutanoate. Pyruvate + 2-Oxobutanoate <=> (S)-2-Aceto-2-hydroxybutanoate + CO2 (R08648, EC 2.2.1.6). Catalysed by acetolactate synthase I/II/III large subunit: ilvG; acetolactate synthase I/III small subunit: ilvH.
7) (S)-2-Aceto-2-hydroxybutanoate <=> (R)-3-Hydroxy-3-methyl-2-oxopentanoate (R05069, EC 1.1.1.86). Catalysed by ketol-acid reductoisomerase: ilvC.
8) (R)-3-Hydroxy-3-methyl-2-oxopentanoate => (R)-2,3-Dihydroxy-3-methylpentanoate. (R)-2,3-Dihydroxy-3-methylpentanoate + NADP+ <=> (R)-3-Hydroxy-3-methyl-2-oxopentanoate + NADPH + H+ (R05068, EC 1.1.1.86). Catalysed by ketol-acid reductoisomerase: ilvC.
9) (R)-2,3-Dihydroxy-3-methylpentanoate <=> (S)-3-Methyl-2-oxopentanoic acid. (R)-2,3-Dihydroxy-3-methylpentanoate <=> (S)-3-Methyl-2-oxopentanoic acid + H2O (R05070, EC 4.2.1.9). Catalysed by dihydroxy-acid dehydratase: ilvD_1, ilvD_3.
10) (S)-3-Methyl-2-oxopentanoic acid <=> L-Isoleucine. Reaction R02199.

[Gluconeogenesis, oxaloacetate => fructose-6P (module M00003, complete in this genome)]
1) Oxaloacetate <=> Phosphoenolpyruvate. GTP + Oxaloacetate <=> GDP + Phosphoenolpyruvate + CO2 (R00431, EC 4.1.1.32). Catalysed by phosphoenolpyruvate carboxykinase (GTP): pckG (BTHE68_00140). Alternatively: ITP + Oxaloacetate <=> IDP + Phosphoenolpyruvate + CO2 (R00726, EC 4.1.1.32). Catalysed by phosphoenolpyruvate carboxykinase (GTP): pckG.
2) Phosphoenolpyruvate <=> 2-Phospho-D-glycerate. 2-Phospho-D-glycerate <=> Phosphoenolpyruvate + H2O (R00658, EC 4.2.1.11). Catalysed by enolase 1/2/3: eno_1 (BTHE68_16370), eno_2 (BTHE68_60870).
3) 2-Phospho-D-glycerate <=> 3-Phospho-D-glycerate (R01518, EC 5.4.2.11). Catalysed by 2,3-bisphosphoglycerate-dependent phosphoglycerate mutase: gpmA (BTHE68_01870).
4) 3-Phospho-D-glycerate <=> 3-Phospho-D-glyceroyl phosphate. ATP + 3-Phospho-D-glycerate <=> ADP + 3-Phospho-D-glyceroyl phosphate (R01512, EC 2.7.2.3). Catalysed by phosphoglycerate kinase: pgk (BTHE68_04560).
5) 3-Phospho-D-glyceroyl phosphate <=> D-Glyceraldehyde 3-phosphate. D-Glyceraldehyde 3-phosphate + Orthophosphate + NAD+ <=> 3-Phospho-D-glyceroyl phosphate + NADH + H+ (R01061, EC 1.2.1.12). Catalysed by glyceraldehyde 3-phosphate dehydrogenase (phosphorylating): gap (BTHE68_21000).
6) D-Glyceraldehyde 3-phosphate <=> Glycerone phosphate (R01015, EC 5.3.1.1). Catalysed by triosephosphate isomerase (TIM): tpiA (BTHE68_15780).
7) Glycerone phosphate + D-Glyceraldehyde 3-phosphate <=> D-Fructose 1,6-bisphosphate. D-Fructose 1,6-bisphosphate <=> Glycerone phosphate + D-Glyceraldehyde 3-phosphate (R01068, EC 4.1.2.13). Catalysed by fructose-bisphosphate aldolase, class II: cbbA (BTHE68_04580), fba (BTHE68_38550).
8) D-Fructose 1,6-bisphosphate <=> D-Fructose 6-phosphate. D-Fructose 1,6-bisphosphate + H2O <=> D-Fructose 6-phosphate + Orthophosphate (R00762, EC 3.1.3.11). Catalysed by fructose-1,6-bisphosphatase I / sedoheptulose-1,7-bisphosphatase: fbp_3 (BTHE68_38580); fructose-1,6-bisphosphatase I: fbp_1 (BTHE68_06750).

[Histidine biosynthesis, PRPP => histidine (module M00026, complete in this genome)]
1) 5-Phospho-alpha-D-ribose 1-diphosphate <=> 1-(5-Phospho-D-ribosyl)-ATP. 1-(5-Phospho-D-ribosyl)-ATP + Diphosphate <=> ATP + 5-Phospho-alpha-D-ribose 1-diphosphate (R01071, EC 2.4.2.17). Catalysed by ATP phosphoribosyltransferase: hisG (BTHE68_22630); ATP phosphoribosyltransferase regulatory subunit: hisZ (BTHE68_14170).
2) 1-(5-Phospho-D-ribosyl)-ATP <=> Phosphoribosyl-AMP. 1-(5-Phospho-D-ribosyl)-ATP + H2O <=> Phosphoribosyl-AMP + Diphosphate (R04035, EC 3.6.1.31). Catalysed by phosphoribosyl-ATP pyrophosphohydrolase: hisE (BTHE68_22540).
3) Phosphoribosyl-AMP <=> 5-(5-Phospho-D-ribosylaminoformimino)-1-(5-phosphoribosyl)-imidazole-4-carboxamide. Phosphoribosyl-AMP + H2O <=> 5-(5-Phospho-D-ribosylaminoformimino)-1-(5-phosphoribosyl)-imidazole-4-carboxamide (R04037, EC 3.5.4.19). Catalysed by phosphoribosyl-AMP cyclohydrolase: hisI (BTHE68_22550).
4) 5-(5-Phospho-D-ribosylaminoformimino)-1-(5-phosphoribosyl)-imidazole-4-carboxamide <=> N-(5'-Phospho-D-1'-ribulosylformimino)-5-amino-1-(5''-phospho-D-ribosyl)-4-imidazolecarboxamide. Reaction R04640.
5) N-(5'-Phospho-D-1'-ribulosylformimino)-5-amino-1-(5''-phospho-D-ribosyl)-4-imidazolecarboxamide <=> D-erythro-1-(Imidazol-4-yl)glycerol 3-phosphate. N-(5'-Phospho-D-1'-ribulosylformimino)-5-amino-1-(5''-phospho-D-ribosyl)-4-imidazolecarboxamide + L-Glutamine <=> D-erythro-1-(Imidazol-4-yl)glycerol 3-phosphate + 1-(5'-Phosphoribosyl)-5-amino-4-imidazolecarboxamide + L-Glutamate (R04558, EC 4.3.2.10). Catalysed by imidazole glycerol-phosphate synthase subunit HisF: hisF (BTHE68_22560); imidazole glycerol-phosphate synthase subunit HisH: hisH (BTHE68_22580).
6) D-erythro-1-(Imidazol-4-yl)glycerol 3-phosphate <=> 3-(Imidazol-4-yl)-2-oxopropyl phosphate. D-erythro-1-(Imidazol-4-yl)glycerol 3-phosphate <=> 3-(Imidazol-4-yl)-2-oxopropyl phosphate + H2O (R03457, EC 4.2.1.19). Catalysed by imidazoleglycerol-phosphate dehydratase: hisB (BTHE68_22600).
7) 3-(Imidazol-4-yl)-2-oxopropyl phosphate <=> L-Histidinol phosphate. L-Histidinol phosphate + 2-Oxoglutarate <=> 3-(Imidazol-4-yl)-2-oxopropyl phosphate + L-Glutamate (R03243, EC 2.6.1.9). Catalysed by histidinol-phosphate aminotransferase: hisC2 (BTHE68_02270), hisC1 (BTHE68_22610).
